One subsystem of Generated from BioCyc Pathway/Genome Database (streppneumo/isp), a genome-scale metabolic model of an organism or community that the file does not name: 3 reactions.
The model file names no subsystems; reactions are grouped by the subsystem or pathway that their identifiers have in BiGG, VMH, KEGG or MetaCyc, so a group may be only a fragment of its pathway.

1. 2,5-diketo-D-gluconate reductase (NADPH)
   H+: H + 2,5-didehydro-D-gluconate: C6H7O7 + NADPH: C21H26N7O17P3 => 5-dehydro-D-gluconate: C6H9O7 + NADP+: C21H25N7O17P3  (CCO-CYTOSOL)

2. 2-dehydro-L-idonate:NADP+ 5-oxidoreductase
   2,5-didehydro-D-gluconate: C6H7O7 + NADPH: C21H26N7O17P3 + H+: H => 2-keto-L-gulonate: C6H9O7 + NADP+: C21H25N7O17P3  (CCO-CYTOSOL)

3. L-idonate:NADP+ 2-oxidoreductase
   2-keto-L-gulonate: C6H9O7 + NADPH: C21H26N7O17P3 + H+: H => L-idonate: C6H11O7 + NADP+: C21H25N7O17P3  (CCO-CYTOSOL)

Subsystem: ketogluconate metabolism